One subsystem of 378_genome (pavan-kumar-s/community_modelling), a genome-scale metabolic model of an organism or community that the file does not name: 3 reactions and 1 gene.

1. Maltose alpha-D-glucosylmutase, EC 5.4.99.16
   Maltose <=> TRHL  (cytosol)
   Genes: NODE_1_666876_665230

2. Maltose alpha-D-glucosylmutase, EC 5.4.99.16
   alpha-Maltose <=> TRHL  (cytosol)
   Genes: NODE_1_666876_665230

3. Maltose alpha-D-glucosylmutase, EC 5.4.99.16
   beta-Maltose <=> TRHL  (cytosol)
   Genes: NODE_1_666876_665230

Subsystem: trehalose biosynthesis IV